EMBL GEMs Capnocytophaga granulosa ATCC 51502: Energy Metabolism
Organism: Capnocytophaga granulosa ATCC 51502
5 reactions and 4 genes.
The model file names no subsystems; reactions are grouped by the subsystem or pathway that their identifiers have in BiGG, VMH, KEGG or MetaCyc, so a group may be only a fragment of its pathway.

- FADH2 + 2 NAD+ + Ferredoxin (reduced form 4:2) ⇌ FAD + 2 NADH + Ferredoxin (oxidized form 4:2) in the cytosol. NAD:FAD oxidoreductase, encoded by DY242_RS03480 and DY242_RS03475.
- 4 H+ [cytosol] + 0.5 O2 [cytosol] + 2 Ferrocytochrome C [cytosol] → H2O [cytosol] + 2 H+ [periplasm] + 2 Ferricytochrome c [cytosol]. Cytochrome-c oxidase (2 protons translocated) periplasm (EC 1.9.3.1), no gene assigned.
- Ferrocytochrome c C42H53FeN8O6S2 + Ferricytochrome c ⇌ Ferricytochrome b + Ferrocytochrome C in the cytosol. Cytochrome b Cytochrome c electron transfer, encoded by DY242_RS00865.
- Menaquinol 8 [cytosol] + 2 Ferricytochrome b [cytosol] → Menaquinone 8 [cytosol] + 2 H+ [periplasm] + 2 Ferrocytochrome c C42H53FeN8O6S2 [cytosol]. Cytochrome b Menaquinone oxidoreductase, no gene assigned.
- FADH2 + Menaquinone 8 → FAD + Menaquinol 8 in the cytosol. Menaquinone:FAD oxidoreductase, encoded by WP_016419318.1 and DY242_RS03480 and DY242_RS03475.